One subsystem of clo.ace.001 (qks1lver/mass), a genome-scale metabolic model of Clostridium acetobutylicum ATCC 824: 4 reactions and 3 genes.

reaction | equation | compartment | EC | gene rule | PMID
pantothenate kinase|pantetheine kinase | ATP + Pantetheine <=> ADP + 0.6 H+ + Pantetheine 4'-phosphate | cytoplasm | 2.7.1.33, 2.7.1.34 | Unassigned | -
phosphopantothenate---cysteine ligase | ATP + L-Cysteine + D-4'-Phosphopantothenate => 0.22 H+ + Diphosphate + AMP + (R)-4'-Phosphopantothenoyl-L-cysteine | cytoplasm | 6.3.2.5 | CAC1720 | -
pantothenate kinase | ATP + N-((R)-Pantothenoyl)-L-cysteine <=> ADP + 0.6 H+ + (R)-4'-Phosphopantothenoyl-L-cysteine | cytoplasm | 2.7.1.33 | CAC3200 | -
phosphopantothenate---cysteine ligase | L-Cysteine + CTP + D-4'-Phosphopantothenate => 0.23 H+ + Diphosphate + CMP + (R)-4'-Phosphopantothenoyl-L-cysteine | cytoplasm | 6.3.2.5 | CAC1720 | -

Subsystem: pantothenate and CoA biosynthesis